Model Exported from COBRA Toolbox (emilpaulitz/PCM), a genome-scale metabolic model of an organism or community that the file does not name: subsystems with one or two reactions (part 2 of 2)

- 2 H+, proton + Acetoacetate + Fumarate => H2O, water + 4-Fumarylacetoacetate in the chloroplast. 4-fumarylacetoacetate fumarylhydrolase, no gene assigned. Evidence and GPR from Uniprot or BRENDA
- H2O, water + H+, proton + Acrylamide => Acrylic acid + Ammonia in the chloroplast. AMID5, no gene assigned. Evidence and GPR from Uniprot or BRENDA
Subsystem: Styrene degradation

- UDP-glucuronate => UDP-D-xylose + CO2, carbon dioxide in the chloroplast. UDP-D-glucuronate carboxy-lyase (UDP-D-xylose-forming), no gene assigned. Evidence and GPR from Uniprot or BRENDA
Subsystem: MetaCyc:UDP-alpha-D-xylose biosynthesis

- UDP-glucuronate => UDP-D-galacturonate in the chloroplast. UDP-glucuronate 4-epimerase, no gene assigned. Evidence and GPR from Uniprot or BRENDA
- UDP-D-galacturonate => UDP-glucuronate in the chloroplast. UDP-glucuronate 4-epimerase (reversible), no gene assigned. Evidence and GPR from Uniprot or BRENDA
Subsystem: MetaCyc:UDP-alpha-D-galacturonate biosynthesis I (from UDP-D-glucuronate)

- H2O, water + 5'-Methylthioadenosine => Adenine + 5-Methylthio-D-ribose in the chloroplast. methylthioadenosine methylthioribohydrolase, no gene assigned. Evidence and GPR from Uniprot or BRENDA
- Adenosine 5-triphosphate + H+, proton + 5-Methylthio-D-ribose => Adenosine 5-diphosphate + S-Methyl-5-thio-D-ribose 1-phosphate in the chloroplast. ATP:S5-methyl-5-thio-D-ribose 1-phosphotransferase, no gene assigned. Evidence and GPR from Uniprot or BRENDA
Subsystem: MetaCyc:S-methyl-5'-thioadenosine degradation I

- Adenosine 5-triphosphate + H+, proton + Ethanolamine => Adenosine 5-diphosphate + Ethanolamine phosphate in the chloroplast. ATP:ethanolamine O-phosphotransferase, no gene assigned. Evidence and GPR from Uniprot or BRENDA
Subsystem: MetaCyc:phosphatidylethanolamine biosynthesis II

- UDP-L-arabinose => UDP-D-xylose in the chloroplast. UDP-L-arabinose 4-epimerase, no gene assigned. Evidence and GPR from Uniprot or BRENDA
- UDP-D-xylose => UDP-L-arabinose in the chloroplast. UDP-L-arabinose 4-epimerase (reversible), no gene assigned. Evidence and GPR from Uniprot or BRENDA
Subsystem: MetaCyc:UDP-beta-L-arabinose biosynthesis I (from UDP-alpha-D-xylose)

- Adenosine 5-triphosphate + H+, proton + D-Glucuronate => Adenosine 5-diphosphate + D-Glucuronate 1-phosphate in the chloroplast. ATP:D-glucuronate 1-phosphotransferase, no gene assigned. Evidence and GPR from Uniprot or BRENDA
Subsystem: MetaCyc:UDP-alpha-D-glucuronate biosynthesis (from myo-inositol)

- 3-Hydroxypropanoate + Nicotinamide adenine dinucleotide => Nicotinamide adenine dinucleotide - reduced + H+, proton + 3-Oxopropanoate in the chloroplast. 3-hydroxypropanoate:NAD+ oxidoreductase, no gene assigned. Evidence and GPR from Uniprot or BRENDA
- Nicotinamide adenine dinucleotide - reduced + H+, proton + 3-Oxopropanoate => 3-Hydroxypropanoate + Nicotinamide adenine dinucleotide in the chloroplast. 3-hydroxypropanoate:NAD+ oxidoreductase (reversible), no gene assigned. Evidence and GPR from Uniprot or BRENDA
Subsystem: MetaCyc:beta-alanine biosynthesis II

- Adenosine 5-triphosphate + H+, proton + dGDP => Adenosine 5-diphosphate + dGTP in the chloroplast. ATP:dGDP phosphotransferase, encoded by ATTsu_0_5G62040.
Subsystem: MetaCyc:guanosine deoxyribonucleotides de novo biosynthesis I

- H2O, water + H+, proton + Cytidine => Uridine + Ammonia in the chloroplast. cytidine aminohydrolase, no gene assigned. Evidence and GPR from Uniprot or BRENDA
Subsystem: MetaCyc:pyrimidine ribonucleosides salvage I

- H2O, water + H+, proton + Cytidine => Uridine + Ammonia in the chloroplast. cytidine aminohydrolase, no gene assigned. Evidence and GPR from Uniprot or BRENDA
Subsystem: MetaCyc:pyrimidine ribonucleosides salvage II

- 3 H+, proton + Geranylgeranyl_diphosphate => ent-Copalyl diphosphate in the chloroplast. ent-copalyl-diphosphate lyase, encoded by ATTsu_0_4G13020. Imported from aragem model, gpr from Uniprot
Subsystem: Diterpenoid biosynthesis

- 3 H+, proton + Geranylgeranyl_diphosphate => ent-Copalyl diphosphate in the chloroplast. ent-copalyl-diphosphate lyase, encoded by ATTsu_0_4G13020. Imported from aragem model, gpr from Uniprot
Subsystem: MetaCyc:ent-kaurene biosynthesis I

- H2O, water + H+, proton + dUTP => Diphosphate, Pyrophosphate + dUMP in the chloroplast. dUTP nucleotidohydrolase, no gene assigned. Evidence and GPR from Uniprot or BRENDA
Subsystem: MetaCyc:pyrimidine deoxyribonucleotides dephosphorylation

- UDP-Glucose + trans-Cinnamate => Uridine diphosphate + H+, proton + trans-Cinnamoyl beta-D-glucoside in the chloroplast. UDPglucose:trans-cinnamate beta-D-glucosyltransferase, no gene assigned. Evidence and GPR from Uniprot or BRENDA
Subsystem: MetaCyc:cinnamate esters biosynthesis

- Nicotinamide adenine dinucleotide phosphate + Estradiol-17beta => Nicotinamide adenine dinucleotide phosphate - reduced + H+, proton + Estrone in the chloroplast. estradiol-17beta:NADP+ 17-oxidoreductase, no gene assigned. Evidence and GPR from Uniprot or BRENDA
- Nicotinamide adenine dinucleotide phosphate - reduced + H+, proton + Estrone => Nicotinamide adenine dinucleotide phosphate + Estradiol-17beta in the chloroplast. estradiol-17beta:NADP+ 17-oxidoreductase (reversible), no gene assigned. Evidence and GPR from Uniprot or BRENDA
Subsystem: Steroid hormone biosynthesis

- H2O, water + (S)-Allantoin => Allantoate in the chloroplast. (S)-allantoin amidohydrolase, no gene assigned. Evidence and GPR from Uniprot or BRENDA
- H2O, water + Allantoate => Urea + (S)-Ureidoglycolate in the chloroplast. allantoate amidinohydrolase, no gene assigned. Evidence and GPR from Uniprot or BRENDA
Subsystem: MetaCyc:allantoin degradation to ureidoglycolate I (urea producing)

- Adenosine 5-triphosphate + H+, proton + Sphinganine => Adenosine 5-diphosphate + Sphinganine 1-phosphate in the chloroplast. ATP:sphinganine 1-phosphotransferase, no gene assigned. Evidence and GPR from Uniprot or BRENDA
- Sphinganine 1-phosphate => Ethanolamine phosphate + Hexadecanal in the chloroplast. sphinganine-1-phosphate pamlmitaldehyde-lyase, no gene assigned. Evidence and GPR from Uniprot or BRENDA
Subsystem: Sphingolipid metabolism

- Adenosine 5-triphosphate + beta-Alanine + (R)-Pantoate => Adenosine 5-monophosphate + Diphosphate, Pyrophosphate + H+, proton + Pantothenate in the chloroplast. (R)-pantoate:beta-alanine ligase (AMP-forming), no gene assigned. Evidence and GPR from Uniprot or BRENDA
Subsystem: MetaCyc:phosphopantothenate biosynthesis I

- H2O, water + H+, proton + Deoxycytidine => Deoxyuridine + Ammonia in the chloroplast. deoxycytidine aminohydrolase, no gene assigned. Evidence and GPR from Uniprot or BRENDA
Subsystem: MetaCyc:pyrimidine deoxyribonucleosides salvage

- O2, oxygen + 3-(4-Hydroxyphenyl)pyruvate => Homogentisate + CO2, carbon dioxide in the chloroplast. 4-hydroxyphenylpyruvate:oxygen oxidoreductase (hydroxylating,decarboxylating); 1.13.11.27, encoded by At1g06570.
Subsystem: MetaCyc:plastoquinol-9 biosynthesis I

- H2O, water + Coniferin => Glucose + Coniferyl alcohol in the chloroplast. coniferin beta-D-glucosidase, no gene assigned. Evidence and GPR from Uniprot or BRENDA
Subsystem: MetaCyc:coniferin metabolism

- dTDP-4-oxo-6-deoxy-D-glucose => dTDP-4-dehydro-beta-L-rhamnose in the chloroplast. dTDP-4-dehydro-6-deoxy-alpha-D-glucose 3,5-epimerase;, no gene assigned. Evidence and GPR from Uniprot or BRENDA
- Nicotinamide adenine dinucleotide phosphate - reduced + H+, proton + dTDP-4-dehydro-beta-L-rhamnose => Nicotinamide adenine dinucleotide phosphate + dTDP-L-rhamnose in the chloroplast. dTDP-beta-L-rhamnose:NADP+ 4-oxidoreductase;, no gene assigned. Evidence and GPR from Uniprot or BRENDA
Subsystem: Polyketide sugar unit biosynthesis

- Sirohydrochlorin + Fe2+ => 2 H+, proton + Siroheme in the chloroplast. S-adenosyl-L-methionine:uroporphyrin-III C-methyltransferase, encoded by ATTsu_0_1G46070. Imported from aragem model, gpr from Uniprot
Subsystem: MetaCyc:siroheme biosynthesis

- [FA0705] CoA 2:0 [Acetyl coenzyme A] + Serotonin => N-Acetylserotonin + Coenzyme A in the chloroplast. acetyl-CoA:aralkylamine N-acetyltransferase, encoded by ATTsu_0_1G38660. Imported from aragem model, gpr from Uniprot
Subsystem: MetaCyc:serotonin and melatonin biosynthesis II

- Adenosine 5-triphosphate + H+, proton + Sphinganine => Adenosine 5-diphosphate + Sphinganine 1-phosphate in the chloroplast. ATP:sphinganine 1-phosphotransferase, no gene assigned. Evidence and GPR from Uniprot or BRENDA
Subsystem: MetaCyc:sphingolipid biosynthesis (plants)

- (R)-4'-Phosphopantothenoyl-L-cysteine => Pantetheine 4'-phosphate + CO2, carbon dioxide in the chloroplast. N-[(R)-4'-phosphopantothenoyl]-L-cysteine carboxy-lyase, no gene assigned. Evidence and GPR from Uniprot or BRENDA
- Adenosine 5-triphosphate + H+, proton + Pantetheine 4'-phosphate => Diphosphate, Pyrophosphate + Dephospho-CoA in the chloroplast. ATP:pantetheine-4'-phosphate adenylyltransferase, no gene assigned. Evidence and GPR from Uniprot or BRENDA
Subsystem: MetaCyc:coenzyme A biosynthesis II (eukaryotic)

- 4-Aminobenzoate; p-ABA + 6-Hydroxymethyl-7,8-dihydropterin diphosphate => Diphosphate, Pyrophosphate + 3 H+, proton + Dihydropteroate in the chloroplast. (7,8-dihydropterin-6-yl)methyl diphosphate:4-aminobenzoate 2-amino-4-hydroxy-7,8-dihydropteridine-6-methenyltransferase, no gene assigned. Evidence and GPR from Uniprot or BRENDA
Subsystem: MetaCyc:tetrahydrofolate biosynthesis I

- 3-Dehydroquinate => H2O, water + 3-Dehydroshikimate in the chloroplast. 3-dehydroquinate hydro-lyase (EC 4.2.1.10), encoded by ATTsu_0_3G15630.
- H2O, water + 3-Dehydroshikimate => 3-Dehydroquinate in the chloroplast. 3-dehydroquinate hydro-lyase (reversible) (EC 4.2.1.10), encoded by ATTsu_0_3G15630.
Subsystem: MetaCyc:gallate biosynthesis

- H2O, water + H+, proton + (Indol-3-yl)acetamide => Indole-3-acetate + Ammonia in the chloroplast. indole-3-acetamide amidohydrolase, no gene assigned. Evidence and GPR from Uniprot or BRENDA
Subsystem: MetaCyc:indole-3-acetate biosynthesis II

- Adenosine 5-triphosphate + H+, proton + L-Fucose => Adenosine 5-diphosphate + L-Fucose 1-phosphate in the chloroplast. ATP:L-fucose 1-phosphotransferase, no gene assigned. Evidence and GPR from Uniprot or BRENDA
Subsystem: MetaCyc:GDP-L-fucose biosynthesis II (from L-fucose)

- H2O, water + H+, proton + 4-Guanidinobutanamide => 4-Guanidinobutanoate + Ammonia in the chloroplast. 4-guanidinobutanamide amidohydrolase, no gene assigned. Evidence and GPR from Uniprot or BRENDA
Subsystem: MetaCyc:L-arginine degradation X (arginine monooxygenase pathway)

- L-glutamic => H2O, water + H+, proton + (S)-1-pyrroline-5-carboxylate in the chloroplast. (spontaneous), no gene assigned.
- H2O, water + H+, proton + (S)-1-pyrroline-5-carboxylate => L-glutamic in the chloroplast. (spontaneous) (reversible), no gene assigned.
Subsystem: MetaCyc:L-proline biosynthesis I (from L-glutamate)

- L-glutamic => H2O, water + H+, proton + (S)-1-pyrroline-5-carboxylate in the chloroplast. (spontaneous), no gene assigned.
- H2O, water + H+, proton + (S)-1-pyrroline-5-carboxylate => L-glutamic in the chloroplast. (spontaneous) (reversible), no gene assigned.
Subsystem: MetaCyc:L-proline degradation I

- 5-Aminoimidazole ribonucleotide + S-Adenosylmethionine => Formate + L-Methionine + H+, proton + CO + 4-Amino-2-methyl-5-(phosphooxymethyl)pyrimidine + 5'-Deoxyadenosine in the chloroplast. 5-amino-1-(5-phospho-D-ribosyl)imidazole formate-lyase (decarboxylating, 4-amino-2-methyl-5-phosphomethylpyrimidine-forming), encoded by ATTsu_0_2G28930.
- Formate + L-Methionine + H+, proton + CO + 4-Amino-2-methyl-5-(phosphooxymethyl)pyrimidine + 5'-Deoxyadenosine => 5-Aminoimidazole ribonucleotide + S-Adenosylmethionine in the chloroplast. 5-amino-1-(5-phospho-D-ribosyl)imidazole formate-lyase (decarboxylating, 4-amino-2-methyl-5-phosphomethylpyrimidine-forming) (reversible), encoded by ATTsu_0_2G28930.
Subsystem: MetaCyc:4-amino-2-methyl-5-diphosphomethylpyrimidine biosynthesis I

- 7,8-Dihydroneopterin => Glycolaldehyde + 6-(Hydroxymethyl)-7,8-dihydropterin in the chloroplast. 7,8-dihydroneopterin glycolaldehyde-lyase [6-(hydroxymethyl)-7,8-dihydropterin-forming], no gene assigned. Evidence and GPR from Uniprot or BRENDA
- H2O, water + 7,8-Dihydroneopterin 3'-triphosphate => Diphosphate, Pyrophosphate + 3 H+, proton + Dihydroneopterin phosphate in the chloroplast. 7,8-dihydroneopterin 3'-triphosphate diphosphohydrolase, no gene assigned. Evidence and GPR from Uniprot or BRENDA
Subsystem: MetaCyc:6-hydroxymethyl-dihydropterin diphosphate biosynthesis I

- Cysteine + Hydrogen cyanide => H+, proton + 3-Cyano-L-alanine + Hydrosulfide in the chloroplast. L-cysteine hydrogen-sulfide-lyase (adding HCN), no gene assigned. Evidence and GPR from Uniprot or BRENDA
- H+, proton + 3-Cyano-L-alanine + Hydrosulfide => Cysteine + Hydrogen cyanide in the chloroplast. L-cysteine hydrogen-sulfide-lyase (adding HCN) (reversible), no gene assigned. Evidence and GPR from Uniprot or BRENDA
Subsystem: MetaCyc:cyanide degradation

- O-Acetyl-L-serine + Hydrogen selenide => Acetate + H+, proton + L-Selenocysteine in the chloroplast. O3-Acetyl-L-serine acetate-lyase (adding hydrogen sulfide) (EC 2.5.1.47), encoded by ATTsu_0_2G42890.
- 5-Methyltetrahydropteroyltri-L-glutamate + Selenohomocysteine => Tetrahydropteroyltri-L-glutamate + L-Selenomethionine in the chloroplast. 5-methyltetrahydropteroyltri-L-glutamate:L-selenohomocysteine Se-methyltransferase, encoded by ATTsu_0_5G28600.
Subsystem: MetaCyc:seleno-amino acid biosynthesis (plants)

- 4 H+, proton + 2 Reduced ferredoxin + Biliverdin => 2 Oxidized ferredoxin + (3Z)-Phytochromobilin in the chloroplast. (3Z)-phytochromobilin:ferredoxin oxidoreductase, encoded by ATTsu_0_3G18080. Evidence and GPR from Uniprot or BRENDA
Subsystem: MetaCyc:phytochromobilin biosynthesis

- Lycopene => gamma-carotene in the chloroplast. carotenoid beta-end group lyase (decyclizing) (EC 5.5.1.19), no gene assigned.
- gamma-carotene => beta-Carotene in the chloroplast. carotenoid beta-end group lyase (decyclizing) (EC 5.5.1.19), no gene assigned.
Subsystem: MetaCyc:beta-carotene biosynthesis

- Adenosine 5-triphosphate + H+, proton + beta-D-Fructose => Adenosine 5-diphosphate + D-Fructose 6-phosphate in the chloroplast. ATP:D-fructose 6-phosphotransferase, encoded by ATTsu_0_1G59290.
- Adenosine 5-diphosphate + D-Fructose 6-phosphate => Adenosine 5-triphosphate + H+, proton + beta-D-Fructose in the chloroplast. ATP:D-fructose 6-phosphotransferase (reversible), encoded by ATTsu_0_1G59290.
Subsystem: MetaCyc:D-sorbitol degradation I

- Nicotinamide adenine dinucleotide phosphate - reduced + O2, oxygen + H+, proton + 2,4-Dichlorophenol => H2O, water + Nicotinamide adenine dinucleotide phosphate + 3,5-Dichlorocatechol in the chloroplast. 2,4-dichlorophenol,NADPH:oxygen oxidoreductase(6-hydroxylating), no gene assigned. Evidence and GPR from Uniprot or BRENDA
Subsystem: Degradation of aromatic compounds

- Nicotinamide adenine dinucleotide - reduced + H+, proton + 4-Hydroxyphenylacetaldehyde => 4-Hydroxyphenylethanol + Nicotinamide adenine dinucleotide in the chloroplast. 4-hydroxyphenylethanol:NAD+ oxidoreductase, encoded by ATTsu_0_1G32570. Evidence and GPR from Uniprot or BRENDA
Subsystem: MetaCyc:salidroside biosynthesis

- Zymosterol + S-Adenosylmethionine => H+, proton + Fecosterol + Adenosylhomocysteine in the chloroplast. S-adenosyl-L-methionine:zymosterol C-methyltransferase, no gene assigned. Evidence and GPR from Uniprot or BRENDA
- Nicotinamide adenine dinucleotide phosphate - reduced + H+, proton + 5alpha-Cholesta-7,24-dien-3beta-ol => Nicotinamide adenine dinucleotide phosphate + Lathosterol in the chloroplast. lanosterol D24-reductase, no gene assigned. Evidence and GPR from Uniprot or BRENDA
Subsystem: Steroid biosynthesis

- H2O, water + UDP-3-O-(3-hydroxytetradecanoyl)-N-acetylglucosamine => Acetate + H+, proton + UDP-3-O-(3-hydroxytetradecanoyl)-D-glucosamine in the chloroplast. UDP-3-O-[(3R)-3-hydroxymyristoyl]-N-acetylglucosamine amidohydrolase, no gene assigned. Evidence and GPR from Uniprot or BRENDA
Subsystem: Lipopolysaccharide biosynthesis

- O2, oxygen + 2 H+, proton + Choline + 2 Reduced ferredoxin => H2O, water + 2 Oxidized ferredoxin + Betaine aldehyde hydrate in the chloroplast. choline,reduced-ferredoxin:oxygen oxidoreductase, encoded by ATTsu_0_4G37150. Imported from aragem model, gpr from Uniprot
Subsystem: MetaCyc:glycine betaine biosynthesis III (plants)

- UDP-Glucose + Cyanidin => Uridine diphosphate + H+, proton + Cyanidin 3-O-glucoside in the chloroplast. UDP-glucose:anthocyanidin 3-O-D-glucosyltransferase, no gene assigned. Evidence and GPR from Uniprot or BRENDA
Subsystem: Anthocyanin biosynthesis

- UDP-Glucose + Cyanidin => Uridine diphosphate + H+, proton + Cyanidin 3-O-glucoside in the chloroplast. UDP-glucose:anthocyanidin 3-O-D-glucosyltransferase, no gene assigned. Evidence and GPR from Uniprot or BRENDA
Subsystem: MetaCyc:anthocyanidin modification (Arabidopsis)

- O2, oxygen + 2 H+, proton + 2 Reduced ferredoxin + Zeaxanthin => H2O, water + 2 Oxidized ferredoxin + Antheraxanthin in the chloroplast. zeaxanthin,NADH:oxygen oxidoreductase (EC 1.14.15.21), encoded by ATTsu_0_5G65880.
- O2, oxygen + 2 H+, proton + 2 Reduced ferredoxin + Antheraxanthin => H2O, water + 2 Oxidized ferredoxin + Violaxanthin in the chloroplast. zeaxanthin,NADH:oxygen oxidoreductase (EC 1.14.15.21), encoded by ATTsu_0_5G65880.
Subsystem: MetaCyc:violaxanthin, antheraxanthin and zeaxanthin interconversion

- O2, oxygen + 9'-cis-Neoxanthin => Xanthoxin + C25-Allenic-apo-aldehyde in the chloroplast. 9'-cis-Neoxanthin:9-cis-epoxycarotenoid dioxygenase (EC 1.13.11.51), encoded by ATTsu_0_3G23560.
- Xanthoxin + C25-Allenic-apo-aldehyde => O2, oxygen + 9'-cis-Neoxanthin in the chloroplast. 9'-cis-Neoxanthin:9-cis-epoxycarotenoid dioxygenase (reversible) (EC 1.13.11.51), encoded by ATTsu_0_3G23560.
Subsystem: MetaCyc:abscisic acid biosynthesis

- Lycopene => delta-Carotene in the chloroplast. carotenoid psi-end group lyase (decyclizing); 5.5.1.18, encoded by ATTsu_0_5G55840.
- delta-Carotene => alpha-Carotene in the chloroplast. carotenoid beta-end group lyase (decyclizing); 5.5.1.19, no gene assigned.
Subsystem: MetaCyc:alpha-carotene biosynthesis

- delta-Carotene => alpha-Carotene in the chloroplast. carotenoid beta-end group lyase (decyclizing); 5.5.1.19, no gene assigned.
Subsystem: MetaCyc:lutein biosynthesis

- Adenosine 5-triphosphate + H+, proton + myo-Inositol => Adenosine 5-diphosphate + 1D-myo-Inositol 3-phosphate in the chloroplast. ATP:1D-myo-inositol 3-phosphotransferase;, no gene assigned. Evidence and GPR from Uniprot or BRENDA
Subsystem: MetaCyc:1D-myo-inositol hexakisphosphate biosynthesis III (Spirodela polyrrhiza)

- H2O, water + Heme + 2 H+, proton + [PR010301] trans_trans-Farnesyl_diphosphate => Diphosphate, Pyrophosphate + Heme O in the chloroplast. (2E,6E)-farnesyl-diphosphate:protoheme IX farnesyltranstransferase, no gene assigned. Evidence and GPR from Uniprot or BRENDA
Subsystem: MetaCyc:heme a biosynthesis

- H2O, water + Geranyl_diphosphate => Diphosphate, Pyrophosphate + (+)-Linalool in the chloroplast. geranyl-diphosphate diphosphate-lyase [(3S)-linalool-forming], encoded by ATTsu_0_1G54740. Evidence and GPR from Uniprot or BRENDA
Subsystem: Monoterpenoid biosynthesis

- D-Mannose 1-phosphate + GDP-L-galactose => GDP-mannose + beta-L-Galactose 1-phosphate in the chloroplast. GDP-beta-L-galactose:hexose 1-phosphate guanylyltransferase, no gene assigned. Evidence and GPR from Uniprot or BRENDA
Subsystem: MetaCyc:VTC2 cycle

- 3 H+, proton + 5 [PR0101] Isopentenyl_diphosphate + [PR010301] trans_trans-Farnesyl_diphosphate => 5 Diphosphate, Pyrophosphate + all-trans-Octaprenyl diphosphate in the chloroplast. (2E,6E)-farnesyl-diphosphate:isopentenyl-diphosphate farnesyltranstransferase (adding 5 isopentenyl units), no gene assigned. Evidence and GPR from Uniprot or BRENDA
Subsystem: MetaCyc:octaprenyl diphosphate biosynthesis

- Hydrogen peroxide + 2 Ascorbate => 2 H2O, water + 2 Monodehydroascorbate in the chloroplast. L-ascorbate peroxidase (EC 1.11.1.11), encoded by ATTsu_0_1G69730.
- Hydrogen peroxide + 2 Ascorbate => 2 H2O, water + 2 Monodehydroascorbate in the chloroplast. L-ascorbate peroxidase (EC 1.11.1.11), encoded by ATTsu_0_4G16140.
Subsystem: MetaCyc:ascorbate glutathione cycle

- 9,15,9'-tricis-zeta-Carotene => 9,9'-dicis-zeta-Carotene in the chloroplast. 9,15,9'-tricis-zeta-carotene cis-trans-isomerase, encoded by ATTsu_0_1G19720.
- 9,9'-dicis-zeta-Carotene => 9,15,9'-tricis-zeta-Carotene in the chloroplast. 9,15,9'-tricis-zeta-carotene cis-trans-isomerase (reversible), encoded by ATTsu_0_1G19720.
Subsystem: MetaCyc:trans-lycopene biosynthesis II (oxygenic phototrophs and green sulfur bacteria)

- H+, proton + Bicarbonate => H2O, water + CO2, carbon dioxide in the chloroplast. carbonate hydro-lyase (carbon-dioxide-forming) (EC 4.2.1.1), encoded by ATTsu_0_3G10570.
- H2O, water + CO2, carbon dioxide => H+, proton + Bicarbonate in the chloroplast. carbonate hydro-lyase (carbon-dioxide-forming) (reversible) (EC 4.2.1.1), encoded by ATTsu_0_3G10570.
Subsystem: MetaCyc:CO2 fixation into oxaloacetate (anaplerotic)

- (2E,6E)-Farnesol + Nicotinamide adenine dinucleotide => Nicotinamide adenine dinucleotide - reduced + H+, proton + 2-trans,6-trans-Farnesal in the chloroplast. (2E,6E)-farnesol:NAD+ 1-oxidoreductase, no gene assigned. Evidence and GPR from Uniprot or BRENDA
Subsystem: Sesquiterpenoid and triterpenoid biosynthesis

- 6-Geranylgeranyl-2-methylbenzene-1,4-diol + S-Adenosylmethionine => H+, proton + 6-Geranylgeranyl-2,3-dimethylbenzene-1,4-diol + Adenosylhomocysteine in the chloroplast. S-adenosyl-L-methionine:6-geranylgeranyl-2-methylbenzene-1,4-diol C3-methyltransferase, encoded by ATTsu_0_3G58500.
- H+, proton + 6-Geranylgeranyl-2,3-dimethylbenzene-1,4-diol + Adenosylhomocysteine => 6-Geranylgeranyl-2-methylbenzene-1,4-diol + S-Adenosylmethionine in the chloroplast. S-adenosyl-L-methionine:6-geranylgeranyl-2-methylbenzene-1,4-diol C3-methyltransferase (reversible), encoded by ATTsu_0_3G58500.
Subsystem: MetaCyc:vitamin E biosynthesis (tocotrienols)

- UDP-Glucose + Phloretin => Uridine diphosphate + H+, proton + Phlorizin in the chloroplast. UDP-alpha-D-glucose:phloretin 2'-O-D-glucosyltransferase, no gene assigned. Evidence and GPR from Uniprot or BRENDA
Subsystem: Flavonoid biosynthesis

- Adenosine 5-triphosphate + H+, proton + D-Fructose 6-phosphate => Adenosine 5-diphosphate + beta-D-Fructose 2,6-bisphosphate in the chloroplast. ATP:D-fructose-6-phosphate 2-phosphotransferase, no gene assigned. Evidence and GPR from Uniprot or BRENDA
Subsystem: MetaCyc:fructose 2,6-bisphosphate biosynthesis

- Adenosine 5-triphosphate + D-Ribose => Adenosine 5-diphosphate + H+, proton + D-Ribose 5-phosphate in the chloroplast. Ribokinase (EC 2.7.1.15), encoded by ATTsu_0_1G25880.
Subsystem: ADN salvage

- UDP-Glucose + H+, proton + Sulfite => H2O, water + UDP-6-sulfoquinovose in the chloroplast. UDP-sulfoquinovose synthase (EC 3.13.1.1), encoded by ATTsu_0_4G40290.
Subsystem: MetaCyc:sulfoquinovosyl diacylglycerol biosynthesis

- UDP-Glucose => UDP-alpha-D-galactose in the chloroplast. UDPG epimerase (EC 5.1.3.2), no gene assigned.
- UDP-alpha-D-galactose => UDP-Glucose in the chloroplast. UDPG epimerase (reversible) (EC 5.1.3.2), no gene assigned.
Subsystem: MetaCyc:UDP-alpha-D-galactose biosynthesis

- UDP-Glucose => UDP-alpha-D-galactose in the chloroplast. UDPG epimerase (EC 5.1.3.2), no gene assigned.
- UDP-alpha-D-galactose => UDP-Glucose in the chloroplast. UDPG epimerase (reversible) (EC 5.1.3.2), no gene assigned.
Subsystem: UDP-galactose synthesis